One subsystem of YT_bin_34_pep (JianfengLiu1/Biohydrogen_GEMs_iMeta), a genome-scale metabolic model of an organism or community that the file does not name: 38 reactions and 7 genes.
The model file names no subsystems; reactions are grouped by the subsystem or pathway that their identifiers have in BiGG, VMH, KEGG or MetaCyc, so a group may be only a fragment of its pathway.

reaction | equation | compartment | EC | gene rule | PMID
D-alanine-D-alanine ligase (reversible) | 2 D-Alanine + ATP <=> ADP + D-Alanyl-D-alanine + H+ + Phosphate | cytosol | 6.3.2.4 | - | -
UDP-N-acetylmuramoyl-L-alanyl-D-glutamyl-meso-2,6-diaminopimeloyl-D-alanyl-D-alanine synthetase | D-Alanyl-D-alanine + ATP + UDP-N-acetylmuramoyl-L-alanyl-D-gamma-glutamyl-meso-2,6-diaminopimelate => ADP + H+ + Phosphate + UDP-N-acetylmuramoyl-L-alanyl-D-glutamyl-meso-2,6-diaminopimeloyl-D-alanyl-D-alanine | cytosol | 6.3.2.10 | - | -
Phospho-N-acetylmuramoyl-pentapeptide-transferase (meso-2,6-diaminopimelate) | Undecaprenyl phosphate + UDP-N-acetylmuramoyl-L-alanyl-D-glutamyl-meso-2,6-diaminopimeloyl-D-alanyl-D-alanine => Undecaprenyl-diphospho-N-acetylmuramoyl-L-alanyl-D-glutamyl-meso-2,6-diaminopimeloyl-D-alanyl-D-alanine + UMP | cytosol | 2.7.8.13 | - | -
UDP-N-acetylglucosamine-N-acetylmuramyl-(pentapeptide)pyrophosphoryl-undecaprenol N-acetylglucosamine transferase | UDP-N-acetyl-D-glucosamine + Undecaprenyl-diphospho-N-acetylmuramoyl-L-alanyl-D-glutamyl-meso-2,6-diaminopimeloyl-D-alanyl-D-alanine => H+ + Undecaprenyl-diphospho-N-acetylmuramoyl-(N-acetylglucosamine)-L-ala-D-glu-meso-2,6-diaminopimeloyl-D-ala-D-ala + UDP | cytosol | 2.4.1.227 | - | -
Fatty-acid-CoA ligase (decanoate transport via vectoral Co-A coupling) | ATP [cytosol] + Coenzyme A [cytosol] + Decanoate (n-C10:0) [periplasm] + H+ [periplasm] => AMP [cytosol] + Decanoyl-CoA (n-C10:0CoA) [cytosol] + H+ [cytosol] + Diphosphate [cytosol] | several | - | YT_bin_34_GM001049 or YT_bin_34_GM001345 | -
Fatty-acid-CoA thioesterase (decanoate) | Decanoyl-CoA (n-C10:0CoA) + H2O => Coenzyme A + Decanoate (n-C10:0) + H+ | cytosol | 3.1.2.2 | - | -
Fatty-acid-CoA ligase (dodecanoate transport via vectoral Co-A coupling) | ATP [cytosol] + Coenzyme A [cytosol] + Dodecanoate (n-C12:0) [periplasm] + H+ [periplasm] => AMP [cytosol] + Dodecanoyl-CoA (n-C12:0CoA) [cytosol] + H+ [cytosol] + Diphosphate [cytosol] | several | - | YT_bin_34_GM001049 or YT_bin_34_GM001345 | -
Fatty-acid-CoA thioesterase (dodecanoate) | Dodecanoyl-CoA (n-C12:0CoA) + H2O => Coenzyme A + Dodecanoate (n-C12:0) + H+ | cytosol | 3.1.2.2 | - | -
Fatty-acid-CoA ligase (tetradecanoate transport via vectoral Co-A coupling) | ATP [cytosol] + Coenzyme A [cytosol] + H+ [periplasm] + Tetradecanoate (n-C14:0) [periplasm] => AMP [cytosol] + H+ [cytosol] + Diphosphate [cytosol] + Tetradecanoyl-CoA (n-C14:0CoA) [cytosol] | several | - | YT_bin_34_GM001049 or YT_bin_34_GM001345 | -
Fatty-acid-CoA thioesterase (tetradecanoate) | H2O + Tetradecanoyl-CoA (n-C14:0CoA) => Coenzyme A + H+ + Tetradecanoate (n-C14:0) | cytosol | 3.1.2.2 | - | -
Fatty-acid-CoA ligase (tetradecenoate transport via vectoral Co-A coupling) | ATP [cytosol] + Coenzyme A [cytosol] + H+ [periplasm] + Tetradecenoate (n-C14:1) [periplasm] => AMP [cytosol] + H+ [cytosol] + Diphosphate [cytosol] + Tetradecenoyl-CoA (n-C14:1CoA) [cytosol] | several | - | YT_bin_34_GM001049 or YT_bin_34_GM001345 | -
Fatty-acid-CoA thioesterase (tetradecenoate) | H2O + Tetradecenoyl-CoA (n-C14:1CoA) => Coenzyme A + H+ + Tetradecenoate (n-C14:1) | cytosol | - | - | -
Fatty-acid-CoA ligase (hexadecanoate transport via vectoral Co-A coupling) | ATP [cytosol] + Coenzyme A [cytosol] + H+ [periplasm] + Hexadecanoate (n-C16:0) [periplasm] => AMP [cytosol] + H+ [cytosol] + Palmitoyl-CoA (n-C16:0CoA) [cytosol] + Diphosphate [cytosol] | several | - | YT_bin_34_GM001049 or YT_bin_34_GM001345 | -
Fatty-acid-CoA thioesterase (hexadecanoate) | H2O + Palmitoyl-CoA (n-C16:0CoA) => Coenzyme A + H+ + Hexadecanoate (n-C16:0) | cytosol | 3.1.2.2, 3.1.2.22 | - | -
Fatty-acid-CoA ligase (hexadecenoate transport via vectoral Co-A coupling) | ATP [cytosol] + Coenzyme A [cytosol] + H+ [periplasm] + Hexadecenoate (n-C16:1) [periplasm] => AMP [cytosol] + H+ [cytosol] + Hexadecenoyl-CoA (n-C16:1CoA) [cytosol] + Diphosphate [cytosol] | several | - | YT_bin_34_GM001049 or YT_bin_34_GM001345 | -
Fatty-acid-CoA thioesterase (hexadecenoate) | H2O + Hexadecenoyl-CoA (n-C16:1CoA) => Coenzyme A + H+ + Hexadecenoate (n-C16:1) | cytosol | - | - | -
Fatty-acid-CoA ligase (octadecanoate transport via vectoral Co-A coupling) | ATP [cytosol] + Coenzyme A [cytosol] + H+ [periplasm] + Octadecanoate (n-C18:0) [periplasm] => AMP [cytosol] + H+ [cytosol] + Diphosphate [cytosol] + Stearoyl-CoA (n-C18:0CoA) [cytosol] | several | - | YT_bin_34_GM001049 or YT_bin_34_GM001345 | -
Fatty-acid-CoA thioesterase (octadecanoate) | H2O + Stearoyl-CoA (n-C18:0CoA) => Coenzyme A + H+ + Octadecanoate (n-C18:0) | cytosol | 3.1.2.2 | - | -
Fatty-acid-CoA ligase (octadecenoate transport via vectoral Co-A coupling) | ATP [cytosol] + Coenzyme A [cytosol] + H+ [periplasm] + Octadecenoate (n-C18:1) [periplasm] => AMP [cytosol] + H+ [cytosol] + Octadecenoyl-CoA (n-C18:1CoA) [cytosol] + Diphosphate [cytosol] | several | - | YT_bin_34_GM001049 or YT_bin_34_GM001345 | -
Fatty-acid-CoA thioesterase (octadecenoate) | H2O + Octadecenoyl-CoA (n-C18:1CoA) => Coenzyme A + H+ + Octadecenoate (n-C18:1) | cytosol | - | - | -
Fatty-acid-CoA ligase (hexanoate transport via vectoral Co-A coupling) | ATP [cytosol] + Coenzyme A [cytosol] + H+ [periplasm] + Hexanoate (n-C6:0) [periplasm] => AMP [cytosol] + H+ [cytosol] + Hexanoyl-CoA (n-C6:0CoA) [cytosol] + Diphosphate [cytosol] | several | - | YT_bin_34_GM001049 or YT_bin_34_GM001345 | -
Fatty-acid-CoA thioesterase (hexanoate) | H2O + Hexanoyl-CoA (n-C6:0CoA) => Coenzyme A + H+ + Hexanoate (n-C6:0) | cytosol | - | - | -
Fatty-acid-CoA ligase (octanoate transport via vectoral Co-A coupling) | ATP [cytosol] + Coenzyme A [cytosol] + H+ [periplasm] + Octanoate (n-C8:0) [periplasm] => AMP [cytosol] + H+ [cytosol] + Octanoyl-CoA (n-C8:0CoA) [cytosol] + Diphosphate [cytosol] | several | - | YT_bin_34_GM001049 or YT_bin_34_GM001345 | -
Fatty-acid-CoA thioesterase (octanoate) | H2O + Octanoyl-CoA (n-C8:0CoA) => Coenzyme A + H+ + Octanoate (n-C8:0) | cytosol | - | - | -
Glucosamine-1-phosphate N-acetyltransferase | Acetyl-CoA + D-Glucosamine 1-phosphate => N-Acetyl-D-glucosamine 1-phosphate + Coenzyme A + H+ | cytosol | 2.3.1.157, 2.3.1.4 | YT_bin_34_GM002041 or YT_bin_34_GM002042 | -
UDP-N-acetylglucosamine diphosphorylase | N-Acetyl-D-glucosamine 1-phosphate + H+ + UTP => Diphosphate + UDP-N-acetyl-D-glucosamine | cytosol | 2.7.7.23 | YT_bin_34_GM002041 or YT_bin_34_GM002042 | -
UTP-glucose-1-phosphate uridylyltransferase (irreversible) | D-Glucose 1-phosphate + H+ + UTP => Diphosphate + UDPglucose | cytosol | 2.7.7.64, 2.7.7.9 | YT_bin_34_GM002041 | -
Glutamine-fructose-6-phosphate transaminase | D-Fructose 6-phosphate + L-Glutamine => D-Glucosamine 6-phosphate + L-Glutamate | cytosol | 2.6.1.16 | YT_bin_34_GM002040 | -
Phosphoglucosamine mutase | D-Glucosamine 1-phosphate <=> D-Glucosamine 6-phosphate | cytosol | 5.4.2.10 | YT_bin_34_GM001964 | -
Glutamate racemase | D-Glutamate <=> L-Glutamate | cytosol | 5.1.1.3 | - | -
UDP-N-acetylenolpyruvoylglucosamine reductase | H+ + Nicotinamide adenine dinucleotide phosphate - reduced + UDP-N-acetyl-3-O-(1-carboxyvinyl)-D-glucosamine => Nicotinamide adenine dinucleotide phosphate + UDP-N-acetylmuramate | cytosol | 1.3.1.98 | - | -
UDP-N-acetylmuramoyl-L-alanine synthetase | UDP-N-acetylmuramate + L-Alanine + ATP => ADP + H+ + Phosphate + UDP-N-acetylmuramoyl-L-alanine | cytosol | 6.3.2.8 | - | -
UDP-N-acetylmuramoyl-L-alanyl-D-glutamate synthetase | UDP-N-acetylmuramoyl-L-alanine + ATP + D-Glutamate => ADP + H+ + Phosphate + UDP-N-acetylmuramoyl-L-alanyl-D-glutamate | cytosol | 6.3.2.9 | - | -
UDP-N-acetylmuramoyl-L-alanyl-D-glutamyl-meso-2,6-diaminopimelate synthetase | UDP-N-acetylmuramoyl-L-alanyl-D-glutamate + Meso-2,6-Diaminoheptanedioate + ATP => UDP-N-acetylmuramoyl-L-alanyl-D-gamma-glutamyl-meso-2,6-diaminopimelate + ADP + H+ + Phosphate | cytosol | 6.3.2.13 | - | -
Undecaprenyl phosphate transport (external to cytoplasm) | Undecaprenyl phosphate [extracellular space] => Undecaprenyl phosphate [cytosol] | several | - | - | -
Undecaprenyl-diphosphatase | Undecaprenyl diphosphate + H2O => H+ + Phosphate + Undecaprenyl phosphate | cytosol | - | - | -
GDP-mannose phyrophosphatase | GDP-D-mannose + H2O => GMP + 2 H+ + D-Mannose 1-phosphate | cytosol | 3.6.1.-, 3.6.1.21 | - | -
Mannose-1-phosphate guanylyltransferase (GDP) | GDP + H+ + D-Mannose 1-phosphate => GDP-D-mannose + Phosphate | cytosol | 2.7.7.22 | YT_bin_34_GM002081 | -

Genes: YT_bin_34_GM001049, YT_bin_34_GM001345, YT_bin_34_GM002041, YT_bin_34_GM002042, YT_bin_34_GM002040, YT_bin_34_GM002081, YT_bin_34_GM001964

Subsystem: Cell Envelope Biosynthesis